# Metabolic pathways - Pieris napi (green-veined white) (part 4 of 9)
KEGG pathway pnap01100
Organism: Pieris napi (green-veined white) (Eukaryotes > Animals > Insects > Lepidoptera)
The steps and any description are KEGG's general ones. This genome's genes are matched to them by orthology.

[Photorespiration (module M00532, partly present)]
(2) 2-Phosphoglycolate <=> Glycolate. 2-Phosphoglycolate + H2O <=> Glycolate + Orthophosphate (R01334, EC 3.1.3.18). Catalysed by phosphoglycolate phosphatase: 125049405.
(3) Glycolate + Oxygen <=> Glyoxylate + Hydrogen peroxide (R00475, EC 1.1.3.15). Catalysed by (S)-2-hydroxy-acid oxidase: Hao (125061872).
(4) Hydrogen peroxide => Oxygen. 2 Hydrogen peroxide <=> Oxygen + 2 H2O (R00009, EC 1.11.1.6). Catalysed by catalase: 125060335, 125060354, 125060500, Cat (125062304).
(5) From the product of step 3: Glyoxylate + L-Glutamate <=> 2-Oxoglutarate + Glycine. Glycine + 2-Oxoglutarate <=> Glyoxylate + L-Glutamate (R00372, EC 2.6.1.44). Catalysed by alanine-glyoxylate transaminase / (R)-3-amino-2-methylpropionate-pyruvate transaminase: 125057570; alanine-glyoxylate transaminase / serine-glyoxylate transaminase / serine-pyruvate transaminase: Agxt (125053944).
  Alternative to step 5: Glyoxylate <=> Glycine. L-Alanine + Glyoxylate <=> Pyruvate + Glycine (R00369, EC 2.6.1.44). Catalysed by alanine-glyoxylate transaminase / (R)-3-amino-2-methylpropionate-pyruvate transaminase: 125057570; alanine-glyoxylate transaminase / serine-glyoxylate transaminase / serine-pyruvate transaminase: Agxt.
(6) Glycine <=> L-Serine. Reaction R00945 (Shmt), as in step 1 of module M00141.
(7) L-Serine + Glyoxylate <=> Hydroxypyruvate + Glycine (R00588, EC 2.6.1.45). Catalysed by alanine-glyoxylate transaminase / serine-glyoxylate transaminase / serine-pyruvate transaminase: Agxt.
(8) Hydroxypyruvate <=> D-Glycerate. D-Glycerate + NAD+ <=> Hydroxypyruvate + NADH + H+ (R01388, EC 1.1.1.81). Catalysed by glyoxylate/hydroxypyruvate reductase: 125060983. Alternatively: D-Glycerate + NADP+ <=> Hydroxypyruvate + NADPH + H+ (R01392, EC 1.1.1.79, 1.1.1.81). Catalysed by glyoxylate/hydroxypyruvate reductase: 125060983.
(9) D-Glycerate <=> 3-Phospho-D-glycerate. Reaction R01514. No gene is listed for this step.
(10) From the product of step 7: Glycine <=> Ammonia. Reaction R01221 (125056286, DLDH, 125053707, ppl, 125062460), as in step 4 of module M00621.

[Tetrahydrofolate biosynthesis, GTP => THF (module M00126, partly present)]
(1) GTP <=> Formamidopyrimidine nucleoside triphosphate. Reaction R00428 (Pu), as in step 1 of module M00842.
(2) Formamidopyrimidine nucleoside triphosphate <=> 2,5-Diaminopyrimidine nucleoside triphosphate. Reaction R05046 (Pu), as in step 2 of module M00842.
(3) 2,5-Diaminopyrimidine nucleoside triphosphate <=> 2,5-Diamino-6-(5'-triphosphoryl-3',4'-trihydroxy-2'-oxopentyl)-amino-4-oxopyrimidine. Reaction R05048 (Pu), as in step 3 of module M00842.
(4) 2,5-Diamino-6-(5'-triphosphoryl-3',4'-trihydroxy-2'-oxopentyl)-amino-4-oxopyrimidine <=> 7,8-Dihydroneopterin 3'-triphosphate. Reaction R04639 (Pu), as in step 4 of module M00842.
(5) 7,8-Dihydroneopterin 3'-triphosphate <=> Dihydroneopterin phosphate. Reaction R04638. No gene is listed for this step.
(6) Dihydroneopterin phosphate <=> 7,8-Dihydroneopterin. Reaction R04621. No gene is listed for this step.
  Alternative to steps 5-6: 7,8-Dihydroneopterin 3'-triphosphate <=> 7,8-Dihydroneopterin. 7,8-Dihydroneopterin 3'-triphosphate + 3 H2O <=> 7,8-Dihydroneopterin + 3 Orthophosphate (R04620, EC 3.1.3.1). Catalysed by alkaline phosphatase: 125048749, 125049207, 125051703, 125052669, 125054198, 125059749, 125061012, 125061026.
(7) 7,8-Dihydroneopterin <=> 6-(Hydroxymethyl)-7,8-dihydropterin. Reaction R03504. No gene is listed for this step.
(8) 6-(Hydroxymethyl)-7,8-dihydropterin <=> 6-Hydroxymethyl-7,8-dihydropterin diphosphate. Reaction R03503. No gene is listed for this step.
(9) From the product of step 7: 6-(Hydroxymethyl)-7,8-dihydropterin <=> Dihydropteroate. Reaction R03066. No gene is listed for this step.
(10) From the product of step 8: 6-Hydroxymethyl-7,8-dihydropterin diphosphate <=> Dihydropteroate. Reaction R03067. No gene is listed for this step.
(11) Dihydropteroate <=> Dihydrofolate. ATP + Dihydropteroate + L-Glutamate <=> ADP + Orthophosphate + Dihydrofolate (R02237, EC 6.3.2.17). Catalysed by folylpolyglutamate synthase: 125063444.
(12) Dihydrofolate <=> Tetrahydrofolate. Tetrahydrofolate + NAD+ <=> Dihydrofolate + NADH + H+ (R00936, EC 1.5.1.3). Catalysed by dihydrofolate reductase: Dhfr (125055587). Alternatively: Tetrahydrofolate + NADP+ <=> Dihydrofolate + NADPH + H+ (R00939, EC 1.5.1.3). Catalysed by dihydrofolate reductase: Dhfr.

[Methionine salvage pathway (module M00034, partly present)]
(1) L-Methionine <=> S-Adenosyl-L-methionine. Reaction R00177 (Sam-S), as in step 1 of module M00035.
(2) S-Adenosyl-L-methionine <=> S-Adenosylmethioninamine. S-Adenosyl-L-methionine + H+ <=> S-Adenosylmethioninamine + CO2 (R00178, EC 4.1.1.50). Catalysed by S-adenosylmethionine decarboxylase: SamDC (125060803).
(3) S-Adenosylmethioninamine <=> 5'-Methylthioadenosine. S-Adenosylmethioninamine + Putrescine <=> 5'-Methylthioadenosine + Spermidine (R01920, EC 2.5.1.16). Catalysed by spermidine synthase: SpdS (125052387).
(4) 5'-Methylthioadenosine <=> 5-Methylthio-D-ribose. Reaction R01401. No gene is listed for this step.
(5) 5-Methylthio-D-ribose <=> S-Methyl-5-thio-D-ribose 1-phosphate. Reaction R04143. No gene is listed for this step.
  Alternative to steps 4-5: 5'-Methylthioadenosine <=> S-Methyl-5-thio-D-ribose 1-phosphate. 5'-Methylthioadenosine + Orthophosphate <=> Adenine + S-Methyl-5-thio-D-ribose 1-phosphate (R01402, EC 2.4.2.28). Catalysed by 5'-methylthioadenosine phosphorylase: Mtap (125053175).
(6) S-Methyl-5-thio-D-ribose 1-phosphate <=> S-Methyl-5-thio-D-ribulose 1-phosphate (R04420, EC 5.3.1.23). Catalysed by methylthioribose-1-phosphate isomerase: 125063672.
(7) S-Methyl-5-thio-D-ribulose 1-phosphate <=> 2,3-Diketo-5-methylthiopentyl-1-phosphate. S-Methyl-5-thio-D-ribulose 1-phosphate <=> 2,3-Diketo-5-methylthiopentyl-1-phosphate + H2O (R07392, EC 4.2.1.109). Catalysed by methylthioribulose-1-phosphate dehydratase: 125056581.
(8) 2,3-Diketo-5-methylthiopentyl-1-phosphate <=> 2-Hydroxy-3-keto-5-methylthiopentenyl-1-phosphate. Reaction R07393. No gene is listed for this step.
(9) 2-Hydroxy-3-keto-5-methylthiopentenyl-1-phosphate <=> 1,2-Dihydroxy-5-(methylthio)pent-1-en-3-one. Reaction R07394. No gene is listed for this step.
(10) 1,2-Dihydroxy-5-(methylthio)pent-1-en-3-one <=> 4-Methylthio-2-oxobutanoic acid. 1,2-Dihydroxy-5-(methylthio)pent-1-en-3-one + Oxygen <=> 4-Methylthio-2-oxobutanoic acid + Formate (R07364, EC 1.13.11.54). Catalysed by 1,2-dihydroxy-3-keto-5-methylthiopentene dioxygenase: Adi1 (125059982).
(11) 4-Methylthio-2-oxobutanoic acid <=> L-Methionine. 4-Methylthio-2-oxobutanoic acid + L-Glutamate <=> L-Methionine + 2-Oxoglutarate (R07396, EC 2.6.1.5). Catalysed by tyrosine aminotransferase: Tat.

[Leucine degradation, leucine => acetoacetate + acetyl-CoA (module M00036, partly present)]
(1) L-Leucine <=> 4-Methyl-2-oxopentanoate. L-Leucine + 2-Oxoglutarate <=> 4-Methyl-2-oxopentanoate + L-Glutamate (R01090, EC 2.6.1.42). Catalysed by branched-chain amino acid aminotransferase: Bcat (125061158).
(2) 4-Methyl-2-oxopentanoate + Enzyme N6-(lipoyl)lysine => [Dihydrolipoyllysine-residue (2-methylpropanoyl)transferase] S-(3-methylbutanoyl)dihydrolipoyllysine. 4-Methyl-2-oxopentanoate + Thiamin diphosphate <=> 3-Methyl-1-hydroxybutyl-ThPP + CO2 (R07601, EC 1.2.4.4). Catalysed by 2-oxoisovalerate dehydrogenase E1 component subunit alpha: BckdhA (125052502); 2-oxoisovalerate dehydrogenase E1 component subunit beta: BckdhB (125053247). Then: 3-Methyl-1-hydroxybutyl-ThPP + Enzyme N6-(lipoyl)lysine <=> [Dihydrolipoyllysine-residue (2-methylpropanoyl)transferase] S-(3-methylbutanoyl)dihydrolipoyllysine + Thiamin diphosphate (R07602, EC 1.2.4.4). Catalysed by 2-oxoisovalerate dehydrogenase E1 component subunit alpha: BckdhA; 2-oxoisovalerate dehydrogenase E1 component subunit beta: BckdhB.
(3) [Dihydrolipoyllysine-residue (2-methylpropanoyl)transferase] S-(3-methylbutanoyl)dihydrolipoyllysine <=> 3-Methylbutanoyl-CoA + Enzyme N6-(dihydrolipoyl)lysine. 3-Methylbutanoyl-CoA + Enzyme N6-(dihydrolipoyl)lysine <=> CoA + [Dihydrolipoyllysine-residue (2-methylpropanoyl)transferase] S-(3-methylbutanoyl)dihydrolipoyllysine (R04097, EC 2.3.1.168). Catalysed by 2-oxoisovalerate dehydrogenase E2 component (dihydrolipoyl transacylase): Dbct (125056012).
(4) Enzyme N6-(dihydrolipoyl)lysine <=> Enzyme N6-(lipoyl)lysine. Reaction R07618 (DLDH), as in step 6 of module M00009.
(5) From the product of step 3: 3-Methylbutanoyl-CoA <=> 3-Methylcrotonyl-CoA. 3-Methylbutanoyl-CoA + FAD <=> 3-Methylcrotonyl-CoA + FADH2 (R04095, EC 1.3.8.4, 1.3.8.7). Catalysed by acyl-CoA dehydrogenase: Mcad; isovaleryl-CoA dehydrogenase: Ivd (125050958).
(6) 3-Methylcrotonyl-CoA <=> 3-Methylglutaconyl-CoA. ATP + 3-Methylcrotonyl-CoA + HCO3- <=> ADP + Orthophosphate + 3-Methylglutaconyl-CoA (R04138, EC 6.4.1.4). Catalysed by 3-methylcrotonyl-CoA carboxylase alpha subunit: Mccc1 (125061665); 3-methylcrotonyl-CoA carboxylase beta subunit: Mccc2 (125051865).
(7) 3-Methylglutaconyl-CoA <=> (S)-3-Hydroxy-3-methylglutaryl-CoA. Reaction R02085. No gene is listed for this step.
(8) (S)-3-Hydroxy-3-methylglutaryl-CoA <=> Acetoacetate. (S)-3-Hydroxy-3-methylglutaryl-CoA <=> Acetyl-CoA + Acetoacetate (R01360, EC 4.1.3.4). Catalysed by hydroxymethylglutaryl-CoA lyase: Hmgc (125054691).

[Heme biosynthesis, plants and bacteria, glutamate => heme (module M00121, partly present)]
(1) L-Glutamate <=> L-Glutamyl-tRNA(Glu). tRNA(Glu) + L-Glutamate + ATP <=> L-Glutamyl-tRNA(Glu) + Diphosphate + AMP (R05578, EC 6.1.1.17). Catalysed by glutamyl-tRNA synthetase: GluRS-m (125050865); bifunctional glutamyl/prolyl-tRNA synthetase: GluProRS (125060756).
(2) L-Glutamyl-tRNA(Glu) <=> (S)-4-Amino-5-oxopentanoate. Reaction R04109. No gene is listed for this step.
(3) (S)-4-Amino-5-oxopentanoate <=> 5-Aminolevulinate. Reaction R02272. No gene is listed for this step.
(4) 5-Aminolevulinate <=> Porphobilinogen. 2 5-Aminolevulinate <=> Porphobilinogen + 2 H2O (R00036, EC 4.2.1.24). Catalysed by porphobilinogen synthase: 125063447.
(5) Porphobilinogen <=> Hydroxymethylbilane. 4 Porphobilinogen + H2O <=> Hydroxymethylbilane + 4 Ammonia (R00084, EC 2.5.1.61). Catalysed by hydroxymethylbilane synthase: l(3)02640 (125052528).
(6) Hydroxymethylbilane <=> Uroporphyrinogen III. Reaction R03165. No gene is listed for this step.
(7) Uroporphyrinogen III <=> Coproporphyrinogen III. Uroporphyrinogen III <=> Coproporphyrinogen III + 4 CO2 (R03197, EC 4.1.1.37). Catalysed by uroporphyrinogen decarboxylase: Urod (125061552).
(8) Coproporphyrinogen III <=> Protoporphyrinogen IX. Coproporphyrinogen III + Oxygen <=> Protoporphyrinogen IX + 2 CO2 + 2 H2O (R03220, EC 1.3.3.3). Catalysed by coproporphyrinogen III oxidase: Coprox (125052170).
(9) Protoporphyrinogen IX <=> Protoporphyrin. Protoporphyrinogen IX + 3 Oxygen <=> Protoporphyrin + 3 Hydrogen peroxide (R03222, EC 1.3.3.4). Catalysed by protoporphyrinogen/coproporphyrinogen III oxidase: Ppox (125063184).
(10) Protoporphyrin <=> Heme. Protoporphyrin + Fe2+ <=> Heme + 2 H+ (R00310, EC 4.98.1.1). Catalysed by protoporphyrin/coproporphyrin ferrochelatase: FeCH (125061293).

[De novo pyrimidine biosynthesis, glutamine (+ PRPP) => UMP (module M00051, partly present)]
(1) L-Glutamine <=> Carbamoyl phosphate. 2 ATP + L-Glutamine + HCO3- + H2O <=> 2 ADP + Orthophosphate + L-Glutamate + Carbamoyl phosphate (R00575, EC 6.3.5.5). Catalysed by carbamoyl-phosphate synthase / aspartate carbamoyltransferase / dihydroorotase: rudimentary (125053048).
(2) Carbamoyl phosphate <=> N-Carbamoyl-L-aspartate. Carbamoyl phosphate + L-Aspartate <=> Orthophosphate + N-Carbamoyl-L-aspartate (R01397, EC 2.1.3.2). Catalysed by carbamoyl-phosphate synthase / aspartate carbamoyltransferase / dihydroorotase: rudimentary.
(3) N-Carbamoyl-L-aspartate <=> (S)-Dihydroorotate. (S)-Dihydroorotate + H2O <=> N-Carbamoyl-L-aspartate (R01993, EC 3.5.2.3). Catalysed by carbamoyl-phosphate synthase / aspartate carbamoyltransferase / dihydroorotase: rudimentary.
(4) (S)-Dihydroorotate <=> Orotate. (S)-Dihydroorotate + Quinone <=> Orotate + Hydroquinone (R01868, EC 1.3.5.2). Catalysed by dihydroorotate dehydrogenase: Dhod (125056248).
(5) Orotate + 5-Phospho-alpha-D-ribose 1-diphosphate <=> Orotidine 5'-phosphate. Orotidine 5'-phosphate + Diphosphate <=> Orotate + 5-Phospho-alpha-D-ribose 1-diphosphate (R01870, EC 2.4.2.10). Catalysed by uridine monophosphate synthetase: r-l (125057343).
(6) Orotidine 5'-phosphate <=> UMP. Orotidine 5'-phosphate <=> UMP + CO2 (R00965, EC 4.1.1.23). Catalysed by uridine monophosphate synthetase: r-l.

[C5 isoprenoid biosynthesis, mevalonate pathway (module M00095, partly present)]
(1) Acetyl-CoA <=> Acetoacetyl-CoA. Reaction R00238 (125053751, Acat1, 125057069, yip2, 125057410, Mtpbeta), as in step 28 of module M00087.
(2) Acetoacetyl-CoA + Acetyl-CoA <=> (S)-3-Hydroxy-3-methylglutaryl-CoA. (S)-3-Hydroxy-3-methylglutaryl-CoA + CoA <=> Acetyl-CoA + H2O + Acetoacetyl-CoA (R01978, EC 2.3.3.10). Catalysed by hydroxymethylglutaryl-CoA synthase: Hmg-s (125051901).
(3) (S)-3-Hydroxy-3-methylglutaryl-CoA <=> (R)-Mevalonate. (R)-Mevalonate + CoA + 2 NADP+ <=> (S)-3-Hydroxy-3-methylglutaryl-CoA + 2 NADPH + 2 H+ (R02082, EC 1.1.1.34). Catalysed by hydroxymethylglutaryl-CoA reductase (NADPH): Hmgcr (125055077).
(4) (R)-Mevalonate <=> (R)-5-Phosphomevalonate. Reaction R02245. No gene is listed for this step.
(5) (R)-5-Phosphomevalonate <=> (R)-5-Diphosphomevalonate. ATP + (R)-5-Phosphomevalonate <=> ADP + (R)-5-Diphosphomevalonate (R03245, EC 2.7.4.2). Catalysed by phosphomevalonate kinase: Mpk (125050107).
(6) (R)-5-Diphosphomevalonate <=> Isopentenyl diphosphate. ATP + (R)-5-Diphosphomevalonate <=> ADP + Orthophosphate + Isopentenyl diphosphate + CO2 (R01121, EC 4.1.1.33). Catalysed by diphosphomevalonate decarboxylase: Mvd (125060660).
(7) Isopentenyl diphosphate <=> Dimethylallyl diphosphate (R01123, EC 5.3.3.2). Catalysed by isopentenyl-diphosphate Delta-isomerase: Idi (125054686).

[Purine degradation, xanthine => urea (module M00546, partly present)]
(1) Xanthine <=> Urate. Reaction R02103 (125050950, ry, 125051626, 125051627, 125051634, 125051675, 125051750, 125052023, 125052682), as in step 7 of module M00958. Alternatively: Reaction R02107 (125050950, ry, 125051626, 125051627, 125051634, 125051675, 125051750, 125052023, 125052682), as in step 7 of module M00958.
(2) Urate <=> 5-Hydroxyisourate. Urate + Oxygen + H2O <=> 5-Hydroxyisourate + Hydrogen peroxide (R02106, EC 1.7.3.3). Catalysed by urate oxidase: Uro (125050850).
(3) 5-Hydroxyisourate <=> 5-Hydroxy-2-oxo-4-ureido-2,5-dihydro-1H-imidazole-5-carboxylate. Reaction R06601. No gene is listed for this step.
(4) 5-Hydroxy-2-oxo-4-ureido-2,5-dihydro-1H-imidazole-5-carboxylate <=> (S)-Allantoin. 5-Hydroxy-2-oxo-4-ureido-2,5-dihydro-1H-imidazole-5-carboxylate <=> (S)-Allantoin + CO2 (R06604, EC 4.1.1.97). Catalysed by 2-oxo-4-hydroxy-4-carboxy-5-ureidoimidazoline decarboxylase: 125061282.
(5) (S)-Allantoin <=> Allantoate. (S)-Allantoin + H2O <=> Allantoate (R02425, EC 3.5.2.5). Catalysed by allantoinase: 125053174, 125053352.
(6) Allantoate <=> Urea. Allantoate + H2O <=> (S)-Ureidoglycolate + Urea (R02422, EC 3.5.3.4). Catalysed by allantoicase: 125053301.

[Heparan sulfate degradation (module M00078, partly present)]
(1) Heparan sulfate <=> (GlcA)2 (GlcN)1 (GlcNAc)1 (LIdoA)1 (S)4. Reaction R07811. No gene is listed for this step.
(2) (GlcA)2 (GlcN)1 (GlcNAc)1 (LIdoA)1 (S)4 <=> (GlcA)2 (GlcN)1 (GlcNAc)1 (LIdoA)1 (S)3. G13034 + H2O <=> G13035 + Sulfate (R07812, EC 3.1.6.13). Catalysed by iduronate 2-sulfatase: Ids (125059049).
(3) (GlcA)2 (GlcN)1 (GlcNAc)1 (LIdoA)1 (S)3 <=> (GlcA)2 (GlcN)1 (GlcNAc)1 (S)3. Reaction R07813. No gene is listed for this step.
(4) (GlcA)2 (GlcN)1 (GlcNAc)1 (S)3 <=> (GlcA)2 (GlcN)1 (GlcNAc)1 (S)2. G13036 + H2O <=> G13037 + Sulfate (R07814, EC 3.10.1.1). Catalysed by N-sulfoglucosamine sulfohydrolase: Sgsh (125057817).
(5) (GlcA)2 (GlcN)1 (GlcNAc)1 (S)2 <=> (GlcA)2 (GlcNAc)2 (S)2. Acetyl-CoA + G13037 <=> CoA + G13038 (R07815, EC 2.3.1.78). Catalysed by heparan-alpha-glucosaminide N-acetyltransferase: 125050239, Hgsnat (125059123).
(6) (GlcA)2 (GlcNAc)2 (S)2 <=> (GlcA)2 (GlcNAc)1 (S)2. G13038 + H2O <=> G13039 + N-Acetyl-D-glucosamine (R07816, EC 3.2.1.50). Catalysed by alpha-N-acetylglucosaminidase: Naglu (125056661).
(7) (GlcA)2 (GlcNAc)1 (S)2 <=> (GlcA)2 (GlcNAc)1 (S)1. Reaction R07817. No gene is listed for this step.
(8) (GlcA)2 (GlcNAc)1 (S)1 <=> (GlcA)1 (GlcNAc)1 (S)1. G13040 + H2O <=> G09660 + D-Glucuronate (R07818, EC 3.2.1.31). Catalysed by beta-glucuronidase: 125049246.
(9) (GlcA)1 (GlcNAc)1 (S)1 <=> (GlcA)1 (GlcNAc)1. G09660 + H2O <=> G02632 + Sulfate (R07819, EC 3.1.6.14). Catalysed by N-acetylglucosamine-6-sulfatase: 125060030.

[beta-Oxidation, peroxisome, tri/dihydroxycholestanoyl-CoA => choloyl/chenodeoxycholoyl-CoA (module M00862, partly present)]
(1) (25S)-3alpha,7alpha,12alpha-Trihydroxy-5beta-cholestan-26-oyl-CoA <=> (24E)-3alpha,7alpha,12alpha-Trihydroxy-5beta-cholest-24-enoyl-CoA. Reaction R08735. No gene is listed for this step.
(2) (24E)-3alpha,7alpha,12alpha-Trihydroxy-5beta-cholest-24-enoyl-CoA <=> (24R,25R)-3alpha,7alpha,12alpha,24-Tetrahydroxy-5beta-cholestanoyl-CoA. (24R,25R)-3alpha,7alpha,12alpha,24-Tetrahydroxy-5beta-cholestanoyl-CoA <=> (24E)-3alpha,7alpha,12alpha-Trihydroxy-5beta-cholest-24-enoyl-CoA + H2O (R04813, EC 4.2.1.107). Catalysed by (3R)-3-hydroxyacyl-CoA dehydrogenase / 3a,7a,12a-trihydroxy-5b-cholest-24-enoyl-CoA hydratase / enoyl-CoA hydratase 2: 125062929.
(3) (24R,25R)-3alpha,7alpha,12alpha,24-Tetrahydroxy-5beta-cholestanoyl-CoA <=> 3alpha,7alpha,12alpha-Trihydroxy-5beta-24-oxocholestanoyl-CoA. (24R,25R)-3alpha,7alpha,12alpha,24-Tetrahydroxy-5beta-cholestanoyl-CoA + NAD+ <=> 3alpha,7alpha,12alpha-Trihydroxy-5beta-24-oxocholestanoyl-CoA + NADH + H+ (R04812, EC 1.1.1.-). Catalysed by (3R)-3-hydroxyacyl-CoA dehydrogenase / 3a,7a,12a-trihydroxy-5b-cholest-24-enoyl-CoA hydratase / enoyl-CoA hydratase 2: 125062929.
(4) 3alpha,7alpha,12alpha-Trihydroxy-5beta-24-oxocholestanoyl-CoA <=> Choloyl-CoA. Propanoyl-CoA + Choloyl-CoA <=> CoA + 3alpha,7alpha,12alpha-Trihydroxy-5beta-24-oxocholestanoyl-CoA (R03719, EC 2.3.1.176). Catalysed by sterol carrier protein 2: ScpX.
(5) New starting compound: (25S)-3alpha,7alpha-Dihydroxy-5beta-cholestanoyl-CoA <=> (24E)-3alpha,7alpha-Dihydroxy-5beta-cholest-24-enoyl-CoA. Reaction R08740. No gene is listed for this step.
(6) (24E)-3alpha,7alpha-Dihydroxy-5beta-cholest-24-enoyl-CoA <=> (24R,25R)-3alpha,7alpha,24-Trihydroxy-5beta-cholestanoyl-CoA. (24E)-3alpha,7alpha-Dihydroxy-5beta-cholest-24-enoyl-CoA + H2O <=> (24R,25R)-3alpha,7alpha,24-Trihydroxy-5beta-cholestanoyl-CoA (R04809, EC 4.2.1.107). Catalysed by (3R)-3-hydroxyacyl-CoA dehydrogenase / 3a,7a,12a-trihydroxy-5b-cholest-24-enoyl-CoA hydratase / enoyl-CoA hydratase 2: 125062929.
(7) (24R,25R)-3alpha,7alpha,24-Trihydroxy-5beta-cholestanoyl-CoA <=> 3alpha,7alpha-Dihydroxy-5beta-24-oxocholestanoyl-CoA. (24R,25R)-3alpha,7alpha,24-Trihydroxy-5beta-cholestanoyl-CoA + NAD+ <=> 3alpha,7alpha-Dihydroxy-5beta-24-oxocholestanoyl-CoA + NADH + H+ (R04810, EC 1.1.1.-). Catalysed by (3R)-3-hydroxyacyl-CoA dehydrogenase / 3a,7a,12a-trihydroxy-5b-cholest-24-enoyl-CoA hydratase / enoyl-CoA hydratase 2: 125062929.
(8) 3alpha,7alpha-Dihydroxy-5beta-24-oxocholestanoyl-CoA <=> Chenodeoxycholoyl-CoA. Propanoyl-CoA + Chenodeoxycholoyl-CoA <=> CoA + 3alpha,7alpha-Dihydroxy-5beta-24-oxocholestanoyl-CoA (R04811, EC 2.3.1.176). Catalysed by sterol carrier protein 2: ScpX.

[NAD biosynthesis, tryptophan => quinolinate => NAD (module M00912, partly present)]
(1) L-Tryptophan <=> L-Formylkynurenine. L-Tryptophan + Oxygen <=> L-Formylkynurenine (R00678, EC 1.13.11.11). Catalysed by tryptophan 2,3-dioxygenase: vermilion (125056542).
(2) L-Formylkynurenine <=> L-Kynurenine. L-Formylkynurenine + H2O <=> Formate + L-Kynurenine (R01959, EC 3.5.1.9). Catalysed by arylformamidase: 125055929.
(3) L-Kynurenine <=> 3-Hydroxy-L-kynurenine. L-Kynurenine + Oxygen + NADPH + H+ <=> 3-Hydroxy-L-kynurenine + NADP+ + H2O (R01960, EC 1.14.13.9). Catalysed by kynurenine 3-monooxygenase: cn (125049691).
(4) 3-Hydroxy-L-kynurenine <=> 3-Hydroxyanthranilate. 3-Hydroxy-L-kynurenine + H2O <=> 3-Hydroxyanthranilate + L-Alanine (R02668, EC 3.7.1.3). Catalysed by kynureninase: Kynu (125050219).
(5) 3-Hydroxyanthranilate <=> 2-Amino-3-carboxymuconate semialdehyde. Reaction R02665. No gene is listed for this step.
(6) 2-Amino-3-carboxymuconate semialdehyde <=> Quinolinate. Quinolinate + H2O <=> 2-Amino-3-carboxymuconate semialdehyde (R04293). Non-enzymatic.
(7) Quinolinate <=> Nicotinate D-ribonucleotide. Reaction R03348. No gene is listed for this step.
(8) Nicotinate D-ribonucleotide <=> Deamino-NAD+. ATP + Nicotinate D-ribonucleotide <=> Diphosphate + Deamino-NAD+ (R03005, EC 2.7.7.1, 2.7.7.18). Catalysed by nicotinamide mononucleotide adenylyltransferase: Nmnat (125063475).
(9) Deamino-NAD+ <=> NAD+. ATP + Deamino-NAD+ + L-Glutamine + H2O <=> AMP + Diphosphate + NAD+ + L-Glutamate (R00257, EC 6.3.5.1). Catalysed by NAD+ synthase (glutamine-hydrolysing): Nadsyn (125057889).

[Heme biosynthesis, bacteria, glutamyl-tRNA => coproporphyrin III => heme (module M00926, partly present)]
(1) L-Glutamyl-tRNA(Glu) <=> (S)-4-Amino-5-oxopentanoate. Reaction R04109. No gene is listed for this step.
(2) (S)-4-Amino-5-oxopentanoate <=> 5-Aminolevulinate. Reaction R02272. No gene is listed for this step.
(3) 5-Aminolevulinate <=> Porphobilinogen. Reaction R00036 (125063447), as in step 4 of module M00121.
(4) Porphobilinogen <=> Hydroxymethylbilane. Reaction R00084 (l(3)02640), as in step 5 of module M00121.
(5) Hydroxymethylbilane <=> Uroporphyrinogen III. Reaction R03165. No gene is listed for this step.
(6) Uroporphyrinogen III <=> Coproporphyrinogen III. Reaction R03197 (Urod), as in step 7 of module M00121.
(7) Coproporphyrinogen III <=> Coproporphyrin III. Coproporphyrinogen III + 3 Oxygen <=> Coproporphyrin III + 3 Hydrogen peroxide (R04178, EC 1.3.3.15). Catalysed by protoporphyrinogen/coproporphyrinogen III oxidase: Ppox.
(8) Coproporphyrin III <=> Fe-coproporphyrin III. Fe-coproporphyrin III + 2 H+ <=> Coproporphyrin III + Fe2+ (R11329, EC 4.99.1.9). Catalysed by protoporphyrin/coproporphyrin ferrochelatase: FeCH.
(9) Fe-coproporphyrin III <=> Heme. Reaction R11522. No gene is listed for this step.

[Catecholamine biosynthesis, tyrosine => dopamine => noradrenaline => adrenaline (module M00042, partly present)]
(1) L-Tyrosine <=> 3,4-Dihydroxy-L-phenylalanine. L-Tyrosine + Oxygen <=> 3,4-Dihydroxy-L-phenylalanine + H2O (R00731, EC 1.14.18.1). Catalysed by tyrosinase: PPO1 (125060210). Alternatively: Tetrahydrobiopterin + L-Tyrosine + Oxygen <=> 3,4-Dihydroxy-L-phenylalanine + Dihydrobiopterin + H2O (R01815, EC 1.14.16.2). Catalysed by tyrosine 3-monooxygenase: ple (125062417).
(2) 3,4-Dihydroxy-L-phenylalanine <=> Dopamine. 3,4-Dihydroxy-L-phenylalanine <=> Dopamine + CO2 (R02080, EC 4.1.1.28). Catalysed by aromatic-L-amino-acid/L-tryptophan decarboxylase: 125056464.
(3) Dopamine <=> L-Noradrenaline. Dopamine + 2 Ascorbate + Oxygen <=> L-Noradrenaline + 2 Monodehydroascorbate + H2O (R02535, EC 1.14.17.1). Catalysed by dopamine beta-monooxygenase: Tbh (125049218).
(4) L-Noradrenaline <=> L-Adrenaline. Reaction R02533. No gene is listed for this step.

[Keratan sulfate degradation (module M00079, partly present)]
(1) Keratan sulfate <=> (Gal)2 (GlcNAc)2 (S)3. Reaction R07805. No gene is listed for this step.
(2) (Gal)2 (GlcNAc)2 (S)3 <=> (Gal)2 (GlcNAc)2 (S)2. Reaction R07806. No gene is listed for this step.
(3) (Gal)2 (GlcNAc)2 (S)2 <=> (Gal)1 (GlcNAc)2 (S)2. G01977 + H2O <=> G13073 + D-Galactose (R07807, EC 3.2.1.23). Catalysed by beta-galactosidase: 125053050.
(4) (Gal)1 (GlcNAc)2 (S)2 <=> (Gal)1 (GlcNAc)2 (S)1. G13073 + H2O <=> G13074 + Sulfate (R07808, EC 3.1.6.14). Catalysed by N-acetylglucosamine-6-sulfatase: 125060030.
(5) (Gal)1 (GlcNAc)2 (S)1 <=> (Gal)1 (GlcNAc)1 (S)1. G13074 + H2O <=> G01391 + N-Acetyl-D-glucosamine (R07809, EC 3.2.1.52). Catalysed by hexosaminidase: 125052036, 125052043, Hexo1 (125052300), 125055157, Hexo2 (125056616).
  Alternative to steps 4-5: (Gal)1 (GlcNAc)2 (S)2 <=> (Gal)1 (GlcNAc)1 (S)1. G13073 + H2O <=> G01391 + N-Acetyl-D-glucosamine 6-sulfate (R07810, EC 3.2.1.52). Catalysed by hexosaminidase: 125052036, 125052043, Hexo1, 125055157, Hexo2.

[Lipoic acid biosynthesis, plants and bacteria, octanoyl-ACP => dihydrolipoyl-E2/H (module M00881, partly present)]
(1) Octanoyl-[acp] <=> [Lipoyl-carrier protein E2]-N6-octanoyl-L-lysine. Octanoyl-[acp] + Lipoyl-carrier protein E2 <=> [Lipoyl-carrier protein E2]-N6-octanoyl-L-lysine + Acyl-carrier protein (R12427, EC 2.3.1.181). Catalysed by lipoyltransferase 1: Lipt1.
(2) [Lipoyl-carrier protein E2]-N6-octanoyl-L-lysine <=> Enzyme N6-(dihydrolipoyl)lysine. [Lipoyl-carrier protein E2]-N6-octanoyl-L-lysine + [Fe-S] cluster scaffold protein carrying a [4Fe-4S]2+ cluster + 2 S-Adenosyl-L-methionine + 2 Reduced [2Fe-2S] ferredoxin + 8 H+ <=> Enzyme N6-(dihydrolipoyl)lysine + [Fe-S] cluster scaffold protein + 2 Hydrogen sulfide + 4 Fe2+ + 2 L-Methionine + 2 5'-Deoxyadenosine + 2 Oxidized [2Fe-2S] ferredoxin (R12423, EC 2.8.1.8). Catalysed by lipoyl synthase: Las.
(3) From the substrate of step 1: Octanoyl-[acp] <=> [Glycine cleavage system H]-N6-octanoyl-L-lysine. Reaction R12428 (Lipt2), as in step 1 of module M00883.
(4) [Glycine cleavage system H]-N6-octanoyl-L-lysine <=> Dihydrolipoylprotein. Reaction R12424 (Las), as in step 2 of module M00883.

[Ornithine-ammonia cycle (module M00978, partly present)]
(1) Ammonia <=> L-Glutamine. ATP + L-Glutamate + Ammonia <=> ADP + Orthophosphate + L-Glutamine (R00253, EC 6.3.1.2). Catalysed by glutamine synthetase: 125054919, 125054920, 125056175, 125062493, 125062537.
(2) L-Glutamine <=> Carbamoyl phosphate. Reaction R00575 (rudimentary), as in step 1 of module M00051.
(3) Carbamoyl phosphate <=> L-Citrulline. Reaction R01398. No gene is listed for this step.
(4) L-Citrulline <=> N-(L-Arginino)succinate. ATP + L-Citrulline + L-Aspartate <=> AMP + Diphosphate + N-(L-Arginino)succinate (R01954, EC 6.3.4.5). Catalysed by argininosuccinate synthase: Ass (125056098).
(5) N-(L-Arginino)succinate <=> L-Arginine. N-(L-Arginino)succinate <=> Fumarate + L-Arginine (R01086, EC 4.3.2.1). Catalysed by argininosuccinate lyase: Argl (125052843).
(6) L-Arginine <=> CO2 + Ammonia. Reaction R13308. No gene is listed for this step.

[Inositol phosphate metabolism, Ins(1,3,4,5)P4 => Ins(1,3,4)P3 => myo-inositol (module M00131, partly present)]
(1) 1D-myo-Inositol 1,3,4,5-tetrakisphosphate <=> 1D-myo-Inositol 1,3,4-trisphosphate. 1D-myo-Inositol 1,3,4,5-tetrakisphosphate + H2O <=> 1D-myo-Inositol 1,3,4-trisphosphate + Orthophosphate (R03430, EC 3.1.3.56). Catalysed by inositol polyphosphate 5-phosphatase INPP5J/K: 125053724.
(2) 1D-myo-Inositol 1,3,4-trisphosphate <=> D-myo-Inositol 3,4-bisphosphate. 1D-myo-Inositol 1,3,4-trisphosphate + H2O <=> D-myo-Inositol 3,4-bisphosphate + Orthophosphate (R03427, EC 3.1.3.57). Catalysed by inositol polyphosphate 1-phosphatase: Ipp (125063248).
(3) D-myo-Inositol 3,4-bisphosphate <=> 1D-myo-Inositol 3-phosphate. Reaction R04372. No gene is listed for this step.
(4) 1D-myo-Inositol 3-phosphate <=> myo-Inositol. 1D-myo-Inositol 3-phosphate + H2O <=> myo-Inositol + Orthophosphate (R01187, EC 3.1.3.25). Catalysed by myo-inositol-1(or 4)-monophosphatase: 125057686.

[Glycogen biosynthesis, glucose-1P => glycogen/starch (module M00854, partly present)]
(1) D-Glucose 1-phosphate <=> UDP-glucose. Reaction R00289 (UGP), as in step 3 of module M00549.
(2) UDP-glucose <=> Amylose. UDP-glucose + Amylose <=> UDP + Amylose (R00292, EC 2.4.1.11). Catalysed by glycogen synthase: GlyS (125055263).
(3) From the substrate of step 1: D-Glucose 1-phosphate <=> ADP-glucose. Reaction R00948. No gene is listed for this step.
(4) ADP-glucose <=> Amylose. Reaction R02421. No gene is listed for this step.
(5) Amylose <=> Starch (R02110, EC 2.4.1.18). Catalysed by 1,4-alpha-glucan branching enzyme: AGBE (125060675).

[Molting hormone biosynthesis, insects, 2,22,25-trideoxyecdysone => ecdysone => 20-hydroxyecdysone (module M01013, partly present)]
(1) 2,22,25-Trideoxyecdysone <=> 2,22-Dideoxyecdysone (R08133, EC 1.14.-.-). Catalysed by ecdysteroid 25-hydroxylase: phtm (125052930).
(2) 2,22-Dideoxyecdysone <=> 2-Deoxyecdysone. 2,22-Dideoxyecdysone + Oxygen + 2 Reduced adrenal ferredoxin + 2 H+ <=> 2-Deoxyecdysone + 2 Oxidized adrenal ferredoxin + H2O (R08134, EC 1.14.15.44). Catalysed by 3-dehydro-2,22-dideoxyecdysone 22-hydroxylase: dib (125055826).
(3) 2-Deoxyecdysone <=> Ecdysone. Reaction R08135. No gene is listed for this step.
(4) Ecdysone <=> 20-Hydroxyecdysone. Ecdysone + Reduced acceptor + Oxygen <=> 20-Hydroxyecdysone + Acceptor + H2O (R02374, EC 1.14.99.22). Catalysed by ecdysone 20-monooxygenase: shd (125053705).

[Glycosaminoglycan biosynthesis, chondroitin sulfate backbone (module M00058, partly present)]
(1) (Gal)2 (GlcA)1 (Xyl)1 (Ser)1 <=> (Gal)2 (GalNAc)1 (GlcA)1 (Xyl)1 (Ser)1. Reaction R05929. No gene is listed for this step.
(2) (Gal)2 (GalNAc)1 (GlcA)1 (Xyl)1 (Ser)1 <=> (Gal)2 (GalNAc)1 (GlcA)2 (Xyl)1 (Ser)1. UDP-D-glucuronate + G00158 <=> UDP + G00159 (R05931, EC 2.4.1.226). Catalysed by chondroitin sulfate synthase: Chsy (125050702).
(3) (Gal)2 (GalNAc)1 (GlcA)2 (Xyl)1 (Ser)1 <=> (Gal)2 (GalNAc)2 (GlcA)2 (Xyl)1 (Ser)1. UDP-N-acetyl-D-galactosamine + G00159 <=> UDP + G00160 (R05932, EC 2.4.1.175). Catalysed by chondroitin sulfate synthase: Chsy.

[Melatonin biosynthesis, animals, tryptophan => serotonin => melatonin (module M00037, partly present)]
(1) L-Tryptophan <=> 5-Hydroxy-L-tryptophan. Tetrahydrobiopterin + L-Tryptophan + Oxygen <=> 5-Hydroxy-L-tryptophan + Dihydrobiopterin + H2O (R01814, EC 1.14.16.4). Catalysed by tryptophan 5-monooxygenase: Trhn (125062475).
(2) 5-Hydroxy-L-tryptophan <=> Serotonin. 5-Hydroxy-L-tryptophan <=> Serotonin + CO2 (R02701, EC 4.1.1.28). Catalysed by aromatic-L-amino-acid/L-tryptophan decarboxylase: 125056464.
(3) Serotonin <=> N-Acetylserotonin. Reaction R02911. No gene is listed for this step.
(4) N-Acetylserotonin <=> Melatonin. Reaction R03130. No gene is listed for this step.

[Phosphatidylethanolamine (PE) biosynthesis, PA => PS => PE (module M00093, partly present)]
(1) Phosphatidate <=> CDP-diacylglycerol. CTP + Phosphatidate <=> Diphosphate + CDP-diacylglycerol (R01799, EC 2.7.7.41). Catalysed by phosphatidate cytidylyltransferase: Cds (125060430).
